Lysine biosynthesis in Pseudomonas putida KT2440
Subsystem of RA2 (SystemsBioinformatics/pub-data), a genome-scale metabolic model of Pseudomonas putida KT2440. It holds 10 reactions and 24 genes.

1. (1R,2S)-1-hydroxybutane-1,2,4-tricarboxylate:NAD+ oxidoreductase (decarboxylating); (R01934), EC 1.1.1.87, 1.1.1.286
   NAD+ + Homoisocitrate <=> NADH + CO2 + H+ + 2-Oxoadipate  (system)
   Genes: PP_4011

2. L-2-aminoadipate:2-oxoglutarate aminotransferase (R01939), EC 2.6.1.39
   2-Oxoglutarate + L-2-Aminoadipate <=> L-Glutamate + 2-Oxoadipate  (system)
   Genes: PP_3544 or PP_5275 or PP_4197 or PP_2642 or PP_5342 or PP_3750 or PP_2948 or PP_1109 or PP_2542 or PP_0486

3. N-Succinyl-L-2,6-diaminoheptanedioate:2-oxoglutarate amino-transferase (R04475), EC 2.6.1.17
   2-Oxoglutarate + N-Succinyl-LL-2,6-diaminoheptanedioate <=> L-Glutamate + N-Succinyl-2-L-amino-6-oxoheptanedioate  (system)
   Genes: PP_1588 or PP_3786 or PP_0372

4. LL-2,6-diaminoheptanedioate:2-oxoglutarate aminotransferase (R07613), EC 2.6.1.83
   2-Oxoglutarate + LL-2,6-Diaminoheptanedioate <=> H2O + L-Glutamate + 2,3,4,5-Tetrahydrodipicolinate  (system)
   Genes: PP_0817 or PP_3786

5. Succinyl-CoA:2,3,4,5-tetrahydropyridine-2,6-dicarboxylate N-succinyltransferase (R04365), EC 2.3.1.117
   H2O + Succinyl-CoA + 2,3,4,5-Tetrahydrodipicolinate <=> CoA + N-Succinyl-2-L-amino-6-oxoheptanedioate  (system)
   Genes: PP_1530

6. N-Succinyl-LL-2,6-diaminoheptanedioate amidohydrolase (R02734), EC 3.5.1.18
   H2O + N-Succinyl-LL-2,6-diaminoheptanedioate <=> Succinate + LL-2,6-Diaminoheptanedioate  (system)
   Genes: PP_1525

7. LL-2,6-Diaminoheptanedioate 2-epimerase (R02735), EC 5.1.1.7
   LL-2,6-Diaminoheptanedioate <=> meso-2,6-Diaminoheptanedioate  (system)
   Genes: PP_5228 or PP_3790

8. meso-2,6-diaminoheptanedioate carboxy-lyase (L-lysine-forming) (R00451), EC 4.1.1.20
   meso-2,6-Diaminoheptanedioate <=> CO2 + L-Lysine  (system)
   Genes: PP_0864 or PP_5227 or PP_2077

9. UDP-N-acetylmuramoyl-L-alanyl-D-glutamate:(L)-meso-2,6-diaminoheptanedioate gamma-ligase (ADP-forming); (R02788), EC 6.3.2.13
   ATP + meso-2,6-Diaminoheptanedioate + UDP-N-acetylmuramoyl-L-alanyl-D-glutamate => ADP + Orthophosphate + UDP-N-acetylmuramoyl-L-alanyl-gamma-D-glutamyl-meso-2,6-diaminopimelate  (system)
   Genes: PP_1332 or PP_1333

10. UDP-N-acetylmuramoyl-L-alanyl-D-glutamyl-meso-2,6-diaminoheptanedioate:D-alanyl-D-alanine ligase(ADP-forming) (R04617), EC 6.3.2.10
   ATP + D-Alanyl-D-alanine + UDP-N-acetylmuramoyl-L-alanyl-gamma-D-glutamyl-meso-2,6-diaminopimelate => ADP + Orthophosphate + UDP-N-acetylmuramoyl-L-alanyl-D-glutamyl-6-carboxy-L-lysyl-D-alanyl-D-alanine  (system)
   Genes: PP_1332 or PP_1333

Genes: PP_0864, PP_5227, PP_2077, PP_4011, PP_3544, PP_5275, PP_4197, PP_2642, PP_5342, PP_3750, PP_2948, PP_1109, PP_2542, PP_0486, PP_1525, PP_5228, PP_3790, PP_1332, PP_1333, PP_1530, PP_1588, PP_3786, PP_0372, PP_0817